Arginine and proline metabolism in Streptococcus pneumoniae Taiwan19F 14
Subsystem of AGORA2 Streptococcus pneumoniae Taiwan19F 14, a genome-scale metabolic model of Streptococcus pneumoniae Taiwan19F 14, version 2.01. It holds 14 reactions and 9 genes.

- 5-Deoxyadenosine + H2O -> 5-deoxyribose + Adenine in the cytosol. 5-deoxyadenosine nuclosidase, no gene assigned.
- S-Adenosyl-L-methionine + H+ -> S-Adenosylmethioninamine + CO2 in the cytosol. Adenosylmethionine Decarboxylase (EC 4.1.1.50), no gene assigned.
- L-arginine + H2O -> L-citrulline + Ammonium in the cytosol. Arginine deiminase (EC 3.5.3.6), encoded by SPT_RS10695.
- L-arginine + H+ -> agmatinium(2+) + CO2 in the cytosol. arginine decarboxylase (EC 4.1.1.19), encoded by SPT_RS06370.
- agmatinium(2+) + H2O -> N-Carbamoylputrescine + Ammonium in the cytosol. Agmantine deiminase (EC 3.5.3.12), encoded by SPT_RS06340.
- H2O + 2 H+ + N-Carbamoylputrescine -> CO2 + Ammonium + Putrescine in the cytosol. N-Carbamoylputrescine amidase (EC 3.5.1.53), no gene assigned.
- ATP + CO2 + Ammonium <-> ADP + Carbamoyl phosphate + 2 H+ in the cytosol. Carbamate kinase (EC 2.7.2.2), encoded by SPT_RS10705.
- 2-Oxoglutarate + erythro-4-hydroxy-L-glutamate(1-) -> 4-hydroxy-2-oxoglutarate(2-) + L-glutamate in the cytosol. L-Erythro-4-Hydroxyglutamate:2-Oxoglutarate Aminotransferase (EC 2.6.1.1), encoded by SPT_RS07365.
- 4-hydroxy-2-oxoglutarate(2-) <-> glyoxylate + Pyruvate in the cytosol. 2-dehydro-3-deoxy-phosphogluconate aldolase (EC 4.1.2.14), encoded by SPT_RS01855 and SPT_RS01855.
- ATP + L-glutamate -> ADP + L-Glutamate 5-phosphate in the cytosol. glutamate 5-kinase (EC 2.7.2.11), encoded by 487213.3.1306.peg.
- 5-Methylthioadenosine + H2O -> 5-Methylthio-D-ribose + Adenine in the cytosol. methylthioadenosine nucleosidase (EC 3.2.2.16), encoded by SPT_RS06010 and SPT_RS06010.
- 2-Oxoglutarate + Ornithine -> L-Glutamate 5-semialdehyde + L-glutamate in the cytosol. ornithine transaminase (EC 2.6.1.13), no gene assigned.
- NADP+ + L-proline <-> 1-Pyrroline-5-carboxylate + 2 H+ + NADPH in the cytosol. L-ProlineNADP+ 5-oxidoreductase (EC 1.5.1.2), encoded by SPT_RS06280.
- NAD+ + L-proline -> 1-Pyrroline-5-carboxylate + 2 H+ + NADH in the cytosol. L-ProlineNAD+ 5-Oxidoreductase (EC 1.5.1.2, 1.5.99.8), encoded by SPT_RS06280.